One subsystem of Psychrobacter_sp_S18_bc14_testmultiplegenomes (TheMEMOLab/SalmonMicrobialGenomeAtlas_SMGA), a genome-scale metabolic model of an organism or community that the file does not name: 10 reactions and 19 genes.

1. 2-Oxo-2,5-dihydrofuran-5-acetate delta3-delat2-isomerase
   Muconolactone ⇌ 5-Oxo-4,5-dihydrofuran-2-acetate  (cytosol)
   Genes: Psychrobacter_sp._S18_bc14__testmultiplegenomes.RAST.CDS.308

2. 3-oxoadipate enol-lactone hydrolase, EC 3.1.1.24
   5-Oxo-4,5-dihydrofuran-2-acetate + Water → 3-Oxoadipate + proton  (cytosol)
   Genes: Psychrobacter_sp._S18_bc14__testmultiplegenomes.RAST.CDS.40 or Psychrobacter_sp._S18_bc14__testmultiplegenomes.RAST.CDS.293

3. 3-oxoadipate CoA-transferase, EC 2.8.3.6
   3-Oxoadipate + Succinyl-CoA → 3-Oxoadipyl-CoA + Succinate  (cytosol)
   Genes: Psychrobacter_sp._S18_bc14__testmultiplegenomes.RAST.CDS.1104 or Psychrobacter_sp._S18_bc14__testmultiplegenomes.RAST.CDS.1105 or (Psychrobacter_sp._S18_bc14__testmultiplegenomes.RAST.CDS.296 or Psychrobacter_sp._S18_bc14__testmultiplegenomes.RAST.CDS.297) or Psychrobacter_sp._S18_bc14__testmultiplegenomes.RAST.CDS.295

4. 3-oxoadipyl-CoA thiolase, EC 2.3.1.16, 2.3.1.174
   Coenzyme A + 3-Oxoadipyl-CoA → Acetyl-CoA + Succinyl-CoA  (cytosol)
   Genes: Psychrobacter_sp._S18_bc14__testmultiplegenomes.RAST.CDS.294 or Psychrobacter_sp._S18_bc14__testmultiplegenomes.RAST.CDS.251

5. benzoate 1,2-dioxygenase, EC 1.14.12.10
   benzoate + proton + Nicotinamide adenine dinucleotide - reduced + O2 → cis-1,2-dihydroxycyclohexa-3,5-diene-1-carboxylate + Nicotinamide adenine dinucleotide  (cytosol)
   Genes: Psychrobacter_sp._S18_bc14__testmultiplegenomes.RAST.CDS.304 or (Psychrobacter_sp._S18_bc14__testmultiplegenomes.RAST.CDS.305 or Psychrobacter_sp._S18_bc14__testmultiplegenomes.RAST.CDS.306) or Psychrobacter_sp._S18_bc14__testmultiplegenomes.RAST.CDS.303

6. 1,2-dihydrodihydroxybenzoate dehydrogenase, EC 1.3.1.25
   cis-1,2-dihydroxycyclohexa-3,5-diene-1-carboxylate + Nicotinamide adenine dinucleotide → Catechol + Carbon dioxide + proton + Nicotinamide adenine dinucleotide - reduced  (cytosol)
   Genes: Psychrobacter_sp._S18_bc14__testmultiplegenomes.RAST.CDS.300

7. catechol 1,2-dioxygenase, EC 1.13.11.1
   Catechol + O2 → cis,cis-Muconate + proton  (cytosol)
   Genes: Psychrobacter_sp._S18_bc14__testmultiplegenomes.RAST.CDS.307

8. muconate cycloisomerase, EC 5.5.1.1
   cis,cis-Muconate + proton ⇌ mucolactone  (cytosol)
   Genes: Psychrobacter_sp._S18_bc14__testmultiplegenomes.RAST.CDS.310 or Psychrobacter_sp._S18_bc14__testmultiplegenomes.RAST.CDS.309

9. Benzoate 1,2-dioxygenase, NADP
   benzoate + proton + Nicotinamide adenine dinucleotide phosphate - reduced + O2 → cis-1,2-dihydroxycyclohexa-3,5-diene-1-carboxylate + Nicotinamide adenine dinucleotide phosphate  (cytosol)
   Genes: Psychrobacter_sp._S18_bc14__testmultiplegenomes.RAST.CDS.304 or (Psychrobacter_sp._S18_bc14__testmultiplegenomes.RAST.CDS.306 or Psychrobacter_sp._S18_bc14__testmultiplegenomes.RAST.CDS.305)

10. 4-carboxymuconolactone decarboxylase, EC 4.1.1.44
   2-Carboxy-2,5-dihydro-5-oxofuran-2-acetate + proton → 5-Oxo-4,5-dihydrofuran-2-acetate + Carbon dioxide  (cytosol)
   Genes: Psychrobacter_sp._S18_bc14__testmultiplegenomes.RAST.CDS.35

Genes: Psychrobacter_sp._S18_bc14__testmultiplegenomes.RAST.CDS.308, Psychrobacter_sp._S18_bc14__testmultiplegenomes.RAST.CDS.1104, Psychrobacter_sp._S18_bc14__testmultiplegenomes.RAST.CDS.1105, Psychrobacter_sp._S18_bc14__testmultiplegenomes.RAST.CDS.296, Psychrobacter_sp._S18_bc14__testmultiplegenomes.RAST.CDS.297, Psychrobacter_sp._S18_bc14__testmultiplegenomes.RAST.CDS.295, Psychrobacter_sp._S18_bc14__testmultiplegenomes.RAST.CDS.294, Psychrobacter_sp._S18_bc14__testmultiplegenomes.RAST.CDS.251, Psychrobacter_sp._S18_bc14__testmultiplegenomes.RAST.CDS.304, Psychrobacter_sp._S18_bc14__testmultiplegenomes.RAST.CDS.305, Psychrobacter_sp._S18_bc14__testmultiplegenomes.RAST.CDS.306, Psychrobacter_sp._S18_bc14__testmultiplegenomes.RAST.CDS.303, Psychrobacter_sp._S18_bc14__testmultiplegenomes.RAST.CDS.300, Psychrobacter_sp._S18_bc14__testmultiplegenomes.RAST.CDS.307, Psychrobacter_sp._S18_bc14__testmultiplegenomes.RAST.CDS.35, Psychrobacter_sp._S18_bc14__testmultiplegenomes.RAST.CDS.310, Psychrobacter_sp._S18_bc14__testmultiplegenomes.RAST.CDS.309, Psychrobacter_sp._S18_bc14__testmultiplegenomes.RAST.CDS.40, Psychrobacter_sp._S18_bc14__testmultiplegenomes.RAST.CDS.293

Subsystem: Benzoate degradation